Lactobacillus kefiranofaciens subsp. kefirgranum DSM 10550 = JCM 8572 (Tjmoutinho/Lactobacillus): Galactose metabolism
Organism: Lactobacillus kefiranofaciens subsp. kefirgranum DSM 10550 = JCM 8572
12 reactions and 13 genes.
The model file names no subsystems; reactions are grouped by the subsystem or pathway that their identifiers have in BiGG, VMH, KEGG or MetaCyc, so a group may be only a fragment of its pathway.

- UTP + D-Tagatose 6-phosphate ⇌ UDP + H+ + D-Tagatose 1,6-biphosphate in the cytosol. UTP:D-Tagatose 6-phosphate 1-phosphotransferase (EC 2.7.1.11), encoded by 1423828_._4_._peg_._2137 or 1423828_._4_._peg_._2138.
- CTP + D-Tagatose 6-phosphate ⇌ H+ + CDP + D-Tagatose 1,6-biphosphate in the cytosol. CTP:D-Tagatose 6-phosphate 1-phosphotransferase (EC 2.7.1.11), encoded by 1423828_._4_._peg_._2137 or 1423828_._4_._peg_._2138.
- ATP + D-Tagatose 6-phosphate ⇌ ADP + H+ + D-Tagatose 1,6-biphosphate in the cytosol. ATP:D-tagatose-6-phosphate 1-phosphotransferase (EC 2.7.1.11, 2.7.1.144, 2.7.1.56), encoded by 1423828_._4_._peg_._1805 or 1423828_._4_._peg_._1703 or (1423828_._4_._peg_._2137 or 1423828_._4_._peg_._2138) or 1423828_._4_._peg_._778.
- ITP + D-Tagatose 6-phosphate ⇌ H+ + IDP + D-Tagatose 1,6-biphosphate in the cytosol. ITP:D-Tagatose 6-phosphate 1-phosphotransferase (EC 2.7.1.11), encoded by 1423828_._4_._peg_._2137 or 1423828_._4_._peg_._2138.
- UDP-glucose ⇌ UDP-galactose in the cytosol. UDPglucose 4-epimerase (EC 5.1.3.2), encoded by 1423828_._4_._peg_._772.
- UTP + D-Galactose 1-phosphate ⇌ PPi + UDP-galactose in the cytosol. UTP:alpha-D-galactose-1-phosphate uridylyltransferase (EC 2.7.7.10), encoded by 1423828_._4_._peg_._2016 or 1423828_._4_._peg_._779.
- H2O + Stachyose → Galactose + Melitose in the cytosol. a-galactosidase (stachyose) (EC 3.2.1.22), encoded by 1423828_._4_._peg_._1286 or 1423828_._4_._peg_._1287 or 1423828_._4_._peg_._173 or 1423828_._4_._peg_._1921.
- H2O + Melibiose ⇌ D-Glucose + Galactose in the cytosol. melibiose galactohydrolase (EC 3.2.1.22), encoded by 1423828_._4_._peg_._1286 or 1423828_._4_._peg_._1287 or 1423828_._4_._peg_._173 or 1423828_._4_._peg_._1921.
- ATP + Galactose ⇌ ADP + H+ + D-Galactose 1-phosphate in the cytosol. ATP:D-galactose 1-phosphotransferase (EC 2.7.1.6), encoded by 1423828_._4_._peg_._778.
- H2O + Melitose → Sucrose + Galactose in the cytosol. Raffinose galactohydrolase (EC 3.2.1.22), encoded by 1423828_._4_._peg_._1286 or 1423828_._4_._peg_._1287 or 1423828_._4_._peg_._173 or 1423828_._4_._peg_._1921.
- H2O + Sucrose → D-Glucose + D-Fructose in the cytosol. sucrose glucohydrolase (EC 3.2.1.10, 3.2.1.20, 3.2.1.48), encoded by 1423828_._4_._peg_._1997.
- H2O + Manninotriose → Galactose + Melibiose in the cytosol. rxn03838 (EC 3.2.1.22), encoded by 1423828_._4_._peg_._1286 or 1423828_._4_._peg_._1287 or 1423828_._4_._peg_._173 or 1423828_._4_._peg_._1921.

Genes: 1423828_._4_._peg_._2137, 1423828_._4_._peg_._2138, 1423828_._4_._peg_._1805, 1423828_._4_._peg_._1703, 1423828_._4_._peg_._778, 1423828_._4_._peg_._772, 1423828_._4_._peg_._1997, 1423828_._4_._peg_._1286, 1423828_._4_._peg_._1287, 1423828_._4_._peg_._173, 1423828_._4_._peg_._1921, 1423828_._4_._peg_._2016, 1423828_._4_._peg_._779